One subsystem of Model Exported from COBRA Toolbox (hongzhonglu/yeast_GEM_multi_omics_analysis), a genome-scale metabolic model of Saccharomyces cerevisiae S288C: 42 reactions and 10 genes.

1. myo-inositol-1-phosphate synthase
   D-glucose 6-phosphate → 1D-myo-inositol 1-phosphate  (cytoplasm)
   Genes: INO1

2. myo-inositol 1-phosphatase
   1D-myo-inositol 1-phosphate + H2O → myo-inositol + phosphate  (cytoplasm)
   Genes: INM2 or INM1

3. PI synthase (1-16:0, 2-16:1), ER membrane
   CDP-diacylglycerol (1-16:0, 2-16:1) + myo-inositol → 2 H+ + CMP + 1-phosphatidyl-1D-myo-inositol (1-16:0, 2-16:1)  (cytoplasm)
   Genes: PIS1
   Note: model.S(1281,1146) curated (PR #222)

4. PI synthase (1-16:1, 2-16:1), ER membrane
   CDP-diacylglycerol (1-16:1, 2-16:1) + myo-inositol → 2 H+ + CMP + 1-phosphatidyl-1D-myo-inositol (1-16:1, 2-16:1)  (cytoplasm)
   Genes: PIS1
   Note: model.S(1281,1147) curated (PR #222)

5. PI synthase (1-18:0, 2-16:1), ER membrane
   CDP-diacylglycerol (1-18:0, 2-16:1) + myo-inositol → 2 H+ + CMP + 1-phosphatidyl-1D-myo-inositol (1-18:0, 2-16:1)  (cytoplasm)
   Genes: PIS1
   Note: model.S(1281,1148) curated (PR #222)

6. PI synthase (1-18:1, 2-16:1), ER membrane
   CDP-diacylglycerol (1-18:1, 2-16:1) + myo-inositol → 2 H+ + CMP + 1-phosphatidyl-1D-myo-inositol (1-18:1, 2-16:1)  (cytoplasm)
   Genes: PIS1
   Note: model.S(1281,1149) curated (PR #222)

7. PI synthase (1-16:0, 2-18:1), ER membrane
   CDP-diacylglycerol (1-16:0, 2-18:1) + myo-inositol → 2 H+ + CMP + 1-phosphatidyl-1D-myo-inositol (1-16:0, 2-18:1)  (cytoplasm)
   Genes: PIS1
   Note: model.S(1281,1150) curated (PR #222)

8. PI synthase (1-16:1, 2-18:1), ER membrane
   CDP-diacylglycerol (1-16:1, 2-18:1) + myo-inositol → 2 H+ + CMP + 1-phosphatidyl-1D-myo-inositol (1-16:1, 2-18:1)  (cytoplasm)
   Genes: PIS1
   Note: model.S(1281,1151) curated (PR #222)

9. PI synthase (1-18:0, 2-18:1), ER membrane
   CDP-diacylglycerol (1-18:0, 2-18:1) + myo-inositol → 2 H+ + CMP + 1-phosphatidyl-1D-myo-inositol (1-18:0, 2-18:1)  (cytoplasm)
   Genes: PIS1
   Note: model.S(1281,1152) curated (PR #222)

10. PI synthase (1-18:1, 2-18:1), ER membrane
   CDP-diacylglycerol (1-18:1, 2-18:1) + myo-inositol → 2 H+ + CMP + 1-phosphatidyl-1D-myo-inositol (1-18:1, 2-18:1)  (cytoplasm)
   Genes: PIS1
   Note: model.S(1281,1153) curated (PR #222)

11. phosphatidylinositol 4-kinase (1-16:0, 2-16:1), Golgi membrane
   H+ + 1-phosphatidyl-1D-myo-inositol (1-16:0, 2-16:1) + ATP → ADP + 1-phosphatidyl-1D-myo-inositol 4-phosphate (1-16:0, 2-16:1)  (cytoplasm)
   Genes: FRQ1 and PIK1
   Note: model.S(1640,1520) curated (PR #222)

12. phosphatidylinositol 4-kinase (1-16:1, 2-16:1), Golgi membrane
   H+ + ATP + 1-phosphatidyl-1D-myo-inositol (1-16:1, 2-16:1) → ADP + 1-phosphatidyl-1D-myo-inositol 4-phosphate (1-16:1, 2-16:1)  (cytoplasm)
   Genes: FRQ1 and PIK1
   Note: model.S(1640,1521) curated (PR #222)

13. phosphatidylinositol 4-kinase (1-18:0, 2-16:1), Golgi membrane
   H+ + ATP + 1-phosphatidyl-1D-myo-inositol (1-18:0, 2-16:1) → ADP + 1-phosphatidyl-1D-myo-inositol 4-phosphate (1-18:0, 2-16:1)  (cytoplasm)
   Genes: FRQ1 and PIK1
   Note: model.S(1640,1522) curated (PR #222)

14. phosphatidylinositol 4-kinase (1-18:1, 2-16:1), Golgi membrane
   H+ + ATP + 1-phosphatidyl-1D-myo-inositol (1-18:1, 2-16:1) → ADP + 1-phosphatidyl-1D-myo-inositol 4-phosphate (1-18:1, 2-16:1)  (cytoplasm)
   Genes: FRQ1 and PIK1
   Note: model.S(1640,1523) curated (PR #222)

15. phosphatidylinositol 4-kinase (1-16:0, 2-18:1), Golgi membrane
   H+ + ATP + 1-phosphatidyl-1D-myo-inositol (1-16:0, 2-18:1) → ADP + 1-phosphatidyl-1D-myo-inositol 4-phosphate (1-16:0, 2-18:1)  (cytoplasm)
   Genes: FRQ1 and PIK1
   Note: model.S(1640,1524) curated (PR #222)

16. phosphatidylinositol 4-kinase (1-16:1, 2-18:1), Golgi membrane
   H+ + ATP + 1-phosphatidyl-1D-myo-inositol (1-16:1, 2-18:1) → ADP + 1-phosphatidyl-1D-myo-inositol 4-phosphate (1-16:1, 2-18:1)  (cytoplasm)
   Genes: FRQ1 and PIK1
   Note: model.S(1640,1525) curated (PR #222)

17. phosphatidylinositol 4-kinase (1-18:0, 2-18:1), Golgi membrane
   H+ + ATP + 1-phosphatidyl-1D-myo-inositol (1-18:0, 2-18:1) → ADP + 1-phosphatidyl-1D-myo-inositol 4-phosphate (1-18:0, 2-18:1)  (cytoplasm)
   Genes: FRQ1 and PIK1
   Note: model.S(1640,1526) curated (PR #222)

18. phosphatidylinositol 4-kinase (1-18:1, 2-18:1), Golgi membrane
   H+ + ATP + 1-phosphatidyl-1D-myo-inositol (1-18:1, 2-18:1) → ADP + 1-phosphatidyl-1D-myo-inositol 4-phosphate (1-18:1, 2-18:1)  (cytoplasm)
   Genes: FRQ1 and PIK1
   Note: model.S(1640,1527) curated (PR #222)

19. phosphatidylinositol 4-kinase (1-16:0, 2-16:1), nucleus
   ATP + H+ + 1-phosphatidyl-1D-myo-inositol (1-16:0, 2-16:1) → ADP + 1-phosphatidyl-1D-myo-inositol 4-phosphate (1-16:0, 2-16:1)  (cytoplasm)
   Genes: PIK1
   Note: model.S(607,1528) curated (PR #222)

20. phosphatidylinositol 4-kinase (1-16:1, 2-16:1), nucleus
   ATP + H+ + 1-phosphatidyl-1D-myo-inositol (1-16:1, 2-16:1) → ADP + 1-phosphatidyl-1D-myo-inositol 4-phosphate (1-16:1, 2-16:1)  (cytoplasm)
   Genes: PIK1
   Note: model.S(607,1529) curated (PR #222)

21. phosphatidylinositol 4-kinase (1-18:0, 2-16:1), nucleus
   ATP + H+ + 1-phosphatidyl-1D-myo-inositol (1-18:0, 2-16:1) → ADP + 1-phosphatidyl-1D-myo-inositol 4-phosphate (1-18:0, 2-16:1)  (cytoplasm)
   Genes: PIK1
   Note: model.S(607,1530) curated (PR #222)

22. phosphatidylinositol 4-kinase (1-18:1, 2-16:1), nucleus
   ATP + H+ + 1-phosphatidyl-1D-myo-inositol (1-18:1, 2-16:1) → ADP + 1-phosphatidyl-1D-myo-inositol 4-phosphate (1-18:1, 2-16:1)  (cytoplasm)
   Genes: PIK1
   Note: model.S(607,1531) curated (PR #222)

23. phosphatidylinositol 4-kinase (1-16:0, 2-18:1), nucleus
   ATP + H+ + 1-phosphatidyl-1D-myo-inositol (1-16:0, 2-18:1) → ADP + 1-phosphatidyl-1D-myo-inositol 4-phosphate (1-16:0, 2-18:1)  (cytoplasm)
   Genes: PIK1
   Note: model.S(607,1532) curated (PR #222)

24. phosphatidylinositol 4-kinase (1-16:1, 2-18:1), nucleus
   ATP + H+ + 1-phosphatidyl-1D-myo-inositol (1-16:1, 2-18:1) → ADP + 1-phosphatidyl-1D-myo-inositol 4-phosphate (1-16:1, 2-18:1)  (cytoplasm)
   Genes: PIK1
   Note: model.S(607,1533) curated (PR #222)

25. phosphatidylinositol 4-kinase (1-18:0, 2-18:1), nucleus
   ATP + H+ + 1-phosphatidyl-1D-myo-inositol (1-18:0, 2-18:1) → ADP + 1-phosphatidyl-1D-myo-inositol 4-phosphate (1-18:0, 2-18:1)  (cytoplasm)
   Genes: PIK1
   Note: model.S(607,1534) curated (PR #222)

26. phosphatidylinositol 4-kinase (1-18:1, 2-18:1), nucleus
   ATP + H+ + 1-phosphatidyl-1D-myo-inositol (1-18:1, 2-18:1) → ADP + 1-phosphatidyl-1D-myo-inositol 4-phosphate (1-18:1, 2-18:1)  (cytoplasm)
   Genes: PIK1
   Note: model.S(607,1535) curated (PR #222)

27. PI 3-P 5-kinase (1-16:0, 2-16:1), vacuolar membrane
   H+ + ATP + 1-phosphatidyl-1D-myo-inositol 3-phosphate (1-16:0, 2-16:1) → ADP + 1-phosphatidyl-1D-myo-inositol 3,5-bisphosphate (1-16:0, 2-16:1)  (cytoplasm)
   Genes: FAB1
   Note: model.S(1658,1560) curated (PR #222)

28. PI 3-P 5-kinase (1-16:1, 2-16:1), vacuolar membrane
   H+ + ATP + 1-phosphatidyl-1D-myo-inositol 3-phosphate (1-16:1, 2-16:1) → ADP + 1-phosphatidyl-1D-myo-inositol 3,5-bisphosphate (1-16:1, 2-16:1)  (cytoplasm)
   Genes: FAB1
   Note: model.S(1658,1561) curated (PR #222)

29. PI 3-P 5-kinase (1-18:0, 2-16:1), vacuolar membrane
   H+ + ATP + 1-phosphatidyl-1D-myo-inositol 3-phosphate (1-18:0, 2-16:1) → ADP + 1-phosphatidyl-1D-myo-inositol 3,5-bisphosphate (1-18:0, 2-16:1)  (cytoplasm)
   Genes: FAB1
   Note: model.S(1658,1562) curated (PR #222)

30. PI 3-P 5-kinase (1-18:1, 2-16:1), vacuolar membrane
   H+ + ATP + 1-phosphatidyl-1D-myo-inositol 3-phosphate (1-18:1, 2-16:1) → ADP + 1-phosphatidyl-1D-myo-inositol 3,5-bisphosphate (1-18:1, 2-16:1)  (cytoplasm)
   Genes: FAB1
   Note: model.S(1658,1563) curated (PR #222)

31. PI 3-P 5-kinase (1-16:0, 2-18:1), vacuolar membrane
   H+ + ATP + 1-phosphatidyl-1D-myo-inositol 3-phosphate (1-16:0, 2-18:1) → ADP + 1-phosphatidyl-1D-myo-inositol 3,5-bisphosphate (1-16:0, 2-18:1)  (cytoplasm)
   Genes: FAB1
   Note: model.S(1658,1564) curated (PR #222)

32. PI 3-P 5-kinase (1-16:1, 2-18:1), vacuolar membrane
   H+ + ATP + 1-phosphatidyl-1D-myo-inositol 3-phosphate (1-16:1, 2-18:1) → ADP + 1-phosphatidyl-1D-myo-inositol 3,5-bisphosphate (1-16:1, 2-18:1)  (cytoplasm)
   Genes: FAB1
   Note: model.S(1658,1565) curated (PR #222)

33. PI 3-P 5-kinase (1-18:0, 2-18:1), vacuolar membrane
   H+ + ATP + 1-phosphatidyl-1D-myo-inositol 3-phosphate (1-18:0, 2-18:1) → ADP + 1-phosphatidyl-1D-myo-inositol 3,5-bisphosphate (1-18:0, 2-18:1)  (cytoplasm)
   Genes: FAB1
   Note: model.S(1658,1566) curated (PR #222)

34. PI 3-P 5-kinase (1-18:1, 2-18:1), vacuolar membrane
   H+ + ATP + 1-phosphatidyl-1D-myo-inositol 3-phosphate (1-18:1, 2-18:1) → ADP + 1-phosphatidyl-1D-myo-inositol 3,5-bisphosphate (1-18:1, 2-18:1)  (cytoplasm)
   Genes: FAB1
   Note: model.S(1658,1567) curated (PR #222)

35. PI 3-P phosphatase (1-16:0, 2-16:1), cytoplasm
   H2O + 1-phosphatidyl-1D-myo-inositol 3-phosphate (1-16:0, 2-16:1) → 2 H+ + phosphate + 1-phosphatidyl-1D-myo-inositol (1-16:0, 2-16:1)  (cytoplasm)
   Genes: YMR1 or INP52 or INP53
   Note: model.S(601,1794) curated (PR #222)

36. PI 3-P phosphatase (1-16:1, 2-16:1), cytoplasm
   H2O + 1-phosphatidyl-1D-myo-inositol 3-phosphate (1-16:1, 2-16:1) → 2 H+ + phosphate + 1-phosphatidyl-1D-myo-inositol (1-16:1, 2-16:1)  (cytoplasm)
   Genes: YMR1 or INP52 or INP53
   Note: model.S(601,1795) curated (PR #222)

37. PI 3-P phosphatase (1-18:0, 2-16:1), cytoplasm
   H2O + 1-phosphatidyl-1D-myo-inositol 3-phosphate (1-18:0, 2-16:1) → 2 H+ + phosphate + 1-phosphatidyl-1D-myo-inositol (1-18:0, 2-16:1)  (cytoplasm)
   Genes: YMR1 or INP52 or INP53
   Note: model.S(601,1796) curated (PR #222)

38. PI 3-P phosphatase (1-18:1, 2-16:1), cytoplasm
   H2O + 1-phosphatidyl-1D-myo-inositol 3-phosphate (1-18:1, 2-16:1) → 2 H+ + phosphate + 1-phosphatidyl-1D-myo-inositol (1-18:1, 2-16:1)  (cytoplasm)
   Genes: YMR1 or INP52 or INP53
   Note: model.S(601,1797) curated (PR #222)

39. PI 3-P phosphatase (1-16:0, 2-18:1), cytoplasm
   H2O + 1-phosphatidyl-1D-myo-inositol 3-phosphate (1-16:0, 2-18:1) → 2 H+ + phosphate + 1-phosphatidyl-1D-myo-inositol (1-16:0, 2-18:1)  (cytoplasm)
   Genes: YMR1 or INP52 or INP53
   Note: model.S(601,1798) curated (PR #222)

40. PI 3-P phosphatase (1-16:1, 2-18:1), cytoplasm
   H2O + 1-phosphatidyl-1D-myo-inositol 3-phosphate (1-16:1, 2-18:1) → 2 H+ + phosphate + 1-phosphatidyl-1D-myo-inositol (1-16:1, 2-18:1)  (cytoplasm)
   Genes: YMR1 or INP52 or INP53
   Note: model.S(601,1799) curated (PR #222)

41. PI 3-P phosphatase (1-18:0, 2-18:1), cytoplasm
   H2O + 1-phosphatidyl-1D-myo-inositol 3-phosphate (1-18:0, 2-18:1) → 2 H+ + phosphate + 1-phosphatidyl-1D-myo-inositol (1-18:0, 2-18:1)  (cytoplasm)
   Genes: YMR1 or INP52 or INP53
   Note: model.S(601,1800) curated (PR #222)

42. PI 3-P phosphatase (1-18:1, 2-18:1), cytoplasm
   H2O + 1-phosphatidyl-1D-myo-inositol 3-phosphate (1-18:1, 2-18:1) → 2 H+ + phosphate + 1-phosphatidyl-1D-myo-inositol (1-18:1, 2-18:1)  (cytoplasm)
   Genes: YMR1 or INP52 or INP53
   Note: model.S(601,1801) curated (PR #222)

Subsystem: Inositol phosphate metabolism